One subsystem of KP (mendessoares/MMinte), a genome-scale metabolic model of Klebsiella pneumoniae subsp. pneumoniae MGH 78578: 14 reactions and 13 genes.
The model file names no subsystems; reactions are grouped by the subsystem or pathway that their identifiers have in BiGG, VMH, KEGG or MetaCyc, so a group may be only a fragment of its pathway.

- ATP C10H12N5O13P3 + Alpha-D-Ribose 5-phosphate <=> AMP C10H12N5O7P + H+ + 5-Phospho-alpha-D-ribose 1-diphosphate in the cytosol. phosphoribosylpyrophosphate synthetase (EC 2.7.6.1), encoded by KPN_02238.
- ATP C10H12N5O13P3 + 5-Phospho-alpha-D-ribose 1-diphosphate => Diphosphate + 1-(5-Phosphoribosyl)-ATP in the cytosol. ATP phosphoribosyltransferase (EC 2.4.2.17), encoded by KPN_02475.
- H2O + 1-(5-Phosphoribosyl)-ATP => H+ + Diphosphate + 1-(5-Phosphoribosyl)-AMP in the cytosol. phosphoribosyl-ATP pyrophosphatase (EC 3.6.1.31), encoded by KPN_02482.
- H2O + 1-(5-Phosphoribosyl)-AMP => 1-(5-Phosphoribosyl)-5-[(5-phosphoribosylamino)methylideneamino]imidazole-4-carboxamide in the cytosol. phosphoribosyl-AMP cyclohydrolase (EC 3.5.4.19), encoded by KPN_02482.
- 1-(5-Phosphoribosyl)-5-[(5-phosphoribosylamino)methylideneamino]imidazole-4-carboxamide <=> 5-[(5-phospho-1-deoxyribulos-1-ylamino)methylideneamino]-1-(5-phosphoribosyl)imidazole-4-carboxamide in the cytosol. 1-(5-phosphoribosyl)-5-[(5-phosphoribosylamino)methylideneamino)imidazole-4-carboxamide isomerase (EC 5.3.1.16), encoded by KPN_02480.
- gln-L + 5-[(5-phospho-1-deoxyribulos-1-ylamino)methylideneamino]-1-(5-phosphoribosyl)imidazole-4-carboxamide => 5-Amino-1-(5-Phospho-D-ribosyl)imidazole-4-carboxamide + D-erythro-1-(Imidazol-4-yl)glycerol 3-phosphate + glu-L + H+ in the cytosol. Imidazole-glycerol-3-phosphate synthase (EC 2.4.2.-, 4.1.3.-, 4.3.2.), encoded by KPN_02481 and KPN_02479.
- D-erythro-1-(Imidazol-4-yl)glycerol 3-phosphate => H2O + 3-(Imidazol-4-yl)-2-oxopropyl phosphate in the cytosol. imidazoleglycerol-phosphate dehydratase (EC 4.2.1.19), encoded by KPN_02478.
- glu-L + 3-(Imidazol-4-yl)-2-oxopropyl phosphate => 2-Oxoglutarate + L-Histidinol phosphate in the cytosol. histidinol-phosphate transaminase (EC 2.6.1.9), encoded by KPN_02477.
- H2O + L-Histidinol phosphate => L-Histidinol + Phosphate in the cytosol. histidinol-phosphatase (EC 3.1.3.15), encoded by KPN_02478.
- H2O + L-Histidinol + 2 Nicotinamide adenine dinucleotide => 3 H+ + his-L + 2 Nicotinamide adenine dinucleotide - reduced in the cytosol. histidinol dehydrogenase (EC 1.1.1.23), encoded by KPN_02476.
- his-L <=> Ammonium + Urocanate C6H5N2O2 in the cytosol. histidase r (EC 4.3.1.3), encoded by KPN_00796.
- H2O + Urocanate C6H5N2O2 => 4-Imidazolone-5-propanoate in the cytosol. urocanase (EC 4.2.1.49), encoded by KPN_00795.
- 4-Imidazolone-5-propanoate + H2O => N-Formimidoyl-L-glutamate + H+ in the cytosol. imidazolonepropionase (EC 3.5.2, 3.5.2.7), encoded by KPN_00792.
- N-Formimidoyl-L-glutamate + H2O + H+ => Formamide + glu-L in the cytosol. formimidoylglutamase (EC 3.5.3.8), encoded by KPN_00793.

Genes: KPN_02475, KPN_00793, KPN_00796, KPN_02476, KPN_02478, KPN_02477, KPN_02481, KPN_02479, KPN_00792, KPN_02482, KPN_02480, KPN_02238, KPN_00795

Subsystem: Histidine metabolism